One subsystem of Lactobacillus plantarum subsp. plantarum strain CGMCC 1.557 (Tjmoutinho/Lactobacillus), a genome-scale metabolic model of Lactiplantibacillus plantarum subsp. plantarum: 46 reactions and 44 genes.
The model file names no subsystems; reactions are grouped by the subsystem or pathway that their identifiers have in BiGG, VMH, KEGG or MetaCyc, so a group may be only a fragment of its pathway.

reaction | equation | compartment | EC | gene rule | PMID
ATP phosphohydrolase (protein-secreting) | H2O + ATP → ADP + Phosphate + H+ | cytosol | 3.6.1.15, 3.6.1.3, 3.6.1.5 | 337330_._9_._peg_._280 or 337330_._9_._peg_._2999 | -
ATP:adenylylsulfate 3'-phosphotransferase | ATP + APS ⇌ ADP + 3-phosphoadenylylsulfate + H+ | cytosol | 2.7.1.25 | 337330_._9_._peg_._666 | -
guanosine-3',5'-bis(diphosphate) 3'-diphosphohydrolase | H2O + Guanosine 3',5'-bis(diphosphate) → PPi + GDP | cytosol | 3.1.7.2 | 337330_._9_._peg_._1199 | -
ATP:AMP phosphotransferase | ATP + AMP + H+ ⇌ 2 ADP | cytosol | 2.7.4.3 | 337330_._9_._peg_._402 | -
2'-Deoxyguanosine 5'-triphosphate:oxydized-thioredoxin 2'-oxidoreductase | GTP + trdrd → H2O + dGTP + trdox | cytosol | 1.17.4.2 | 337330_._9_._peg_._2080 | -
ATP:dGDP phosphotransferase | ATP + dGDP ⇌ ADP + dGTP | cytosol | 2.7.4.6 | 337330_._9_._peg_._2834 | -
ATP:deoxyguanosine 5'-phosphotransferase | ATP + Deoxyguanosine ⇌ ADP + H+ + dGMP | cytosol | 2.7.1.113 | ((337330_._9_._peg_._368 or 337330_._9_._peg_._632) and (337330_._9_._peg_._368 or 337330_._9_._peg_._632)) or (337330_._9_._peg_._368 or 337330_._9_._peg_._632) | -
ATP:(d)GMP phosphotransferase | ATP + H+ + dGMP ⇌ ADP + dGDP | cytosol | 2.7.4.12, 2.7.4.8 | 337330_._9_._peg_._847 or 337330_._9_._peg_._847 | -
Adenosine ribohydrolase | H2O + Adenosine ⇌ D-Ribose + Adenine | cytosol | 3.2.2.1, 3.2.2.7, 3.2.2.8 | 337330_._9_._peg_._1776 or 337330_._9_._peg_._3194 | -
Xanthosine ribohydrolase | H2O + Xanthosine ⇌ D-Ribose + XAN | cytosol | 3.2.2.1, 3.2.2.8 | 337330_._9_._peg_._1776 | -
Inosine ribohydrolase | H2O + Inosine ⇌ D-Ribose + HYXN | cytosol | 3.2.2.1, 3.2.2.2, 3.2.2.8 | 337330_._9_._peg_._1776 | -
Guanosine ribohydrolase | H2O + Guanosine ⇌ D-Ribose + Guanine | cytosol | 3.2.2.1, 3.2.2.8 | 337330_._9_._peg_._1776 | -
GMP:diphosphate 5-phospho-alpha-D-ribosyltransferase | PRPP + Guanine → PPi + H+ + GMP | cytosol | 2.4.2.22, 2.4.2.7, 2.4.2.8 | 337330_._9_._peg_._3084 | -
inosine-5'-phosphate:NADP+ oxidoreductase (aminating) | NADPH + 2 H+ + GMP → NADP + NH3 + IMP | cytosol | 1.6.6.8, 1.7.1.7 | 337330_._9_._peg_._2349 | -
IMP:L-aspartate ligase (GDP-forming) | GTP + L-Aspartate + IMP → Phosphate + GDP + 2 H+ + Adenylosuccinate | cytosol | 6.3.4.4 | 337330_._9_._peg_._2348 | -
N6-(1,2-dicarboxyethyl)AMP AMP-lyase (fumarate-forming) | Adenylosuccinate ⇌ AMP + Fumarate | cytosol | 4.3.2.2 | 337330_._9_._peg_._2347 or 337330_._9_._peg_._2347 | -
1-(5'-Phosphoribosyl)-5-amino-4-(N-succinocarboxamide)-imidazole AMP-lyase | SAICAR ⇌ H+ + Fumarate + AICAR | cytosol | 4.3.2.2 | 337330_._9_._peg_._2347 or 337330_._9_._peg_._2347 | -
10-Formyltetrahydrofolate:5'-phosphoribosyl-5-amino-4-imidazolecarboxamide formyltransferase | 10-Formyltetrahydrofolate + AICAR ⇌ Tetrahydrofolate + FAICAR | cytosol | 2.1.2.3 | 337330_._9_._peg_._1875 and 337330_._9_._peg_._1875 | -
10-Formyltetrahydrofolate:5'-phosphoribosylglycinamide formyltransferase | 10-Formyltetrahydrofolate + GAR ⇌ H+ + Tetrahydrofolate + N-Formyl-GAR | cytosol | 2.1.2.2 | 337330_._9_._peg_._1876 or 337330_._9_._peg_._1876 | -
5'-Phosphoribosylformylglycinamide:L-glutamine amido-ligase (ADP-forming) | H2O + ATP + L-Glutamine + N-Formyl-GAR → ADP + Phosphate + L-Glutamate + H+ + 5'-Phosphoribosylformylglycinamidine | cytosol | 6.3.5.3 | 337330_._9_._peg_._1879 and 337330_._9_._peg_._1880 and 337330_._9_._peg_._1881 | -
2-(Formamido)-N1-(5-phosphoribosyl)acetamidine cyclo-ligase (ADP-forming) | ATP + 5'-Phosphoribosylformylglycinamidine ⇌ ADP + Phosphate + H+ + AIR | cytosol | 6.3.3.1 | 337330_._9_._peg_._1877 or 337330_._9_._peg_._1877 | -
IMP 1,2-hydrolase (decyclizing) | H2O + IMP ⇌ FAICAR | cytosol | 2.1.2.3, 3.5.4.10 | 337330_._9_._peg_._1875 and 337330_._9_._peg_._1875 | -
IMP:NAD+ oxidoreductase | H2O + NAD + IMP ⇌ NADH + H+ + XMP | cytosol | 1.1.1.205 | 337330_._9_._peg_._2283 | -
ATP:GMP phosphotransferase | ATP + H+ + GMP ⇌ ADP + GDP | cytosol | 2.7.4.8 | 337330_._9_._peg_._847 or 337330_._9_._peg_._847 | -
IMP:diphosphate phospho-D-ribosyltransferase | PRPP + HYXN → PPi + H+ + IMP | cytosol | 2.4.2.8 | 337330_._9_._peg_._3084 | -
XMP:pyrophosphate phosphoribosyltransferase | PRPP + XAN → PPi + H+ + XMP | cytosol | 2.4.2.22, 2.4.2.8 | 337330_._9_._peg_._3084 or 337330_._9_._peg_._476 | -
Adenine aminohydrolase | H2O + H+ + Adenine → NH3 + HYXN | cytosol | 3.5.4.2 | 337330_._9_._peg_._2402 | -
AMP:diphosphate phospho-D-ribosyltransferase | PRPP + Adenine → PPi + AMP + H+ | cytosol | 2.4.2.7, 2.4.2.8 | 337330_._9_._peg_._1325 or 337330_._9_._peg_._599 | -
5-phosphoribosylamine:diphosphate phospho-alpha-D-ribosyltransferase (glutamate-amidating) | H2O + L-Glutamine + PRPP → PPi + L-Glutamate + H+ + 5-Phosphoribosylamine | cytosol | 2.4.2.14 | 337330_._9_._peg_._1878 or 337330_._9_._peg_._883 | -
5-Phospho-D-ribosylamine:glycine ligase (ADP-forming) | ATP + Glycine + 5-Phosphoribosylamine → ADP + Phosphate + H+ + GAR | cytosol | 6.3.4.13 | 337330_._9_._peg_._1874 | -
ATP:GDP phosphotransferase | ATP + GDP ⇌ ADP + GTP | cytosol | 2.7.4.6 | 337330_._9_._peg_._2834 | -
1-(5-Phosphoribosyl)-5-amino-4-carboxyimidazole:L-aspartate ligase (ADP-forming) | ATP + L-Aspartate + 5'-Phosphoribosyl-4-carboxy-5-aminoimidazole → ADP + Phosphate + H+ + SAICAR | cytosol | 6.3.2.6 | 337330_._9_._peg_._1882 or 337330_._9_._peg_._1877 | -
ATP:IDP phosphotransferase | ATP + IDP ⇌ ADP + ITP | cytosol | 2.7.4.6 | 337330_._9_._peg_._2834 | -
ADPribose ribophosphohydrolase | H2O + ADPribose → AMP + 2 H+ + ribose-5-phosphate | cytosol | 3.6.1.-, 3.6.1.13, 3.6.1.21 | 337330_._9_._peg_._1408 | -
ATP:deoxyadenosine 5'-phosphotransferase | ATP + Deoxyadenosine ⇌ ADP + H+ + dAMP | cytosol | 2.7.1.76 | (337330_._9_._peg_._368 or 337330_._9_._peg_._632) and (337330_._9_._peg_._368 or 337330_._9_._peg_._632) | -
ATP:dAMP phosphotransferase | ATP + H+ + dAMP ⇌ ADP + dADP | cytosol | 2.7.4.11, 2.7.4.3 | 337330_._9_._peg_._402 | -
ATP:dADP phosphotransferase | ATP + dADP ⇌ ADP + dATP | cytosol | 2.7.4.6 | 337330_._9_._peg_._2834 | -
2'-Deoxyadenosine 5'-diphosphate:oxidized-thioredoxin 2'-oxidoreductase | ADP + trdrd → H2O + dADP + trdox | cytosol | 1.17.4.1 | (337330_._9_._peg_._1838 or 337330_._9_._peg_._3182) and (337330_._9_._peg_._3179 or 337330_._9_._peg_._3180 or 337330_._9_._peg_._86) and (337330_._9_._peg_._3181 or 337330_._9_._peg_._87) | -
ATP:GTP 3'-diphosphotransferase | ATP + GTP ⇌ AMP + 2 H+ + Guanosine 5'-triphosphate,3'-diphosphate | cytosol | 2.7.6.5 | 337330_._9_._peg_._1199 or (337330_._9_._peg_._1446 or 337330_._9_._peg_._2883) | -
2',3'-Cyclic AMP 3'-nucleotidohydrolase | H2O + 2',3'-Cyclic AMP → H+ + 3'-AMP | cytosol | 3.1.4.16 | 337330_._9_._peg_._2442 | -
2',3'-Cyclic GMP 3'-nucleotidohydrolase | H2O + 2',3'-Cyclic GMP → H+ + Gp | cytosol | 3.1.4.16 | 337330_._9_._peg_._2442 | -
ATP:adenosine 5'-phosphotransferase | ATP + Adenosine ⇌ ADP + AMP + H+ | cytosol | 2.7.1.20, 2.7.1.74 | 337330_._9_._peg_._755 | -
2'-Deoxyguanosine 5'-diphosphate:oxidized-thioredoxin 2'-oxidoreductase | GDP + trdrd → H2O + dGDP + trdox | cytosol | 1.17.4.1 | (337330_._9_._peg_._1838 or 337330_._9_._peg_._3182) and (337330_._9_._peg_._3179 or 337330_._9_._peg_._3180 or 337330_._9_._peg_._86) and (337330_._9_._peg_._3181 or 337330_._9_._peg_._87) | -
5-Hydroxyisourate amidohydrolase | H2O + 5-Hydroxyisourate → H+ + 5-Hydroxy-2-oxo-4-ureido-2,5-dihydro-1H-imidazole-5-carboxylate | cytosol | 3.5.2.17 | 337330_._9_._peg_._1861 | -
rxn04457 | 5-Hydroxy-2-oxo-4-ureido-2,5-dihydro-1H-imidazole-5-carboxylate → CO2 + (R)-Allantoin | cytosol | - | - | -
2'-Deoxyadenosine 5'-triphosphate:oxydized-thioredoxin 2'-oxidoreductase | ATP + trdrd → H2O + dATP + trdox | cytosol | 1.17.4.2 | 337330_._9_._peg_._2080 | -

Genes: 337330_._9_._peg_._3084, 337330_._9_._peg_._280, 337330_._9_._peg_._2999, 337330_._9_._peg_._2347, 337330_._9_._peg_._666, 337330_._9_._peg_._1199, 337330_._9_._peg_._2349, 337330_._9_._peg_._402, 337330_._9_._peg_._2402, 337330_._9_._peg_._2080, 337330_._9_._peg_._368, 337330_._9_._peg_._632, 337330_._9_._peg_._1776, 337330_._9_._peg_._3194, 337330_._9_._peg_._1325, 337330_._9_._peg_._599, 337330_._9_._peg_._1878, 337330_._9_._peg_._883, 337330_._9_._peg_._2834, 337330_._9_._peg_._2348, 337330_._9_._peg_._847, 337330_._9_._peg_._1882, 337330_._9_._peg_._1877, 337330_._9_._peg_._476, 337330_._9_._peg_._1875, 337330_._9_._peg_._1408, 337330_._9_._peg_._1874, 337330_._9_._peg_._1838, 337330_._9_._peg_._3182, 337330_._9_._peg_._3179, 337330_._9_._peg_._3180, 337330_._9_._peg_._86, 337330_._9_._peg_._3181, 337330_._9_._peg_._87, 337330_._9_._peg_._1446, 337330_._9_._peg_._2883, 337330_._9_._peg_._2442, 337330_._9_._peg_._2283, 337330_._9_._peg_._1879, 337330_._9_._peg_._1880, 337330_._9_._peg_._1881, 337330_._9_._peg_._755, 337330_._9_._peg_._1861, 337330_._9_._peg_._1876

Subsystem: Purine metabolism